# Metabolic pathways - Citrifermentans bemidjiense (part 5 of 7)
KEGG pathway gbm01100
Organism: Citrifermentans bemidjiense (Prokaryotes > Bacteria > Thermodesulfobacteriota > Citrifermentans)
Derived from the reference map by orthology, which does not show that the pathway is active here.

UDP-QuiNAc biosynthesis, UDP-GlcNAc => UDP-QuiNAc (module M01009, partly present):
(2) UDP-2-acetamido-4-dehydro-2,6-dideoxyglucose <=> UDP-2-acetamido-2,6-dideoxy-alpha-D-glucose. UDP-2-acetamido-4-dehydro-2,6-dideoxyglucose + NADPH + H+ <=> UDP-2-acetamido-2,6-dideoxy-alpha-D-glucose + NADP+ (R12556, EC 1.1.1.426). Catalysed by UDP-N-acetyl-alpha-D-quinovosamine dehydrogenase: Gbem_1625. Alternatively: UDP-2-acetamido-4-dehydro-2,6-dideoxyglucose + NADH + H+ <=> UDP-2-acetamido-2,6-dideoxy-alpha-D-glucose + NAD+ (R12760, EC 1.1.1.426). Catalysed by UDP-N-acetyl-alpha-D-quinovosamine dehydrogenase: Gbem_1625.

Further reactions:
(S)-3-Hydroxyhexadecanoyl-CoA <=> 3-Oxopalmitoyl-CoA. (S)-3-Hydroxyhexadecanoyl-CoA + NAD+ <=> 3-Oxopalmitoyl-CoA + NADH + H+ (R04737, EC 1.1.1.35). Catalysed by 3-hydroxyacyl-CoA dehydrogenase: Gbem_2126.
3-Oxopalmitoyl-CoA <=> Tetradecanoyl-CoA + Acetyl-CoA. Tetradecanoyl-CoA + Acetyl-CoA <=> CoA + 3-Oxopalmitoyl-CoA (R03991, EC 2.3.1.16). Catalysed by acetyl-CoA acyltransferase: Gbem_2127.
(S)-3-Hydroxytetradecanoyl-CoA <=> 3-Oxotetradecanoyl-CoA. (S)-3-Hydroxytetradecanoyl-CoA + NAD+ <=> 3-Oxotetradecanoyl-CoA + NADH (R04739, EC 1.1.1.35). Catalysed by 3-hydroxyacyl-CoA dehydrogenase: Gbem_2126.
3-Oxotetradecanoyl-CoA <=> Lauroyl-CoA + Acetyl-CoA. Lauroyl-CoA + Acetyl-CoA <=> CoA + 3-Oxotetradecanoyl-CoA (R03858, EC 2.3.1.16). Catalysed by acetyl-CoA acyltransferase: Gbem_2127.
(S)-3-Hydroxydodecanoyl-CoA <=> 3-Oxododecanoyl-CoA. (S)-3-Hydroxydodecanoyl-CoA + NAD+ <=> 3-Oxododecanoyl-CoA + NADH + H+ (R04741, EC 1.1.1.35). Catalysed by 3-hydroxyacyl-CoA dehydrogenase: Gbem_2126.
3-Oxododecanoyl-CoA <=> Decanoyl-CoA + Acetyl-CoA. Decanoyl-CoA + Acetyl-CoA <=> CoA + 3-Oxododecanoyl-CoA (R04742, EC 2.3.1.16). Catalysed by acetyl-CoA acyltransferase: Gbem_2127.
(S)-Hydroxydecanoyl-CoA <=> 3-Oxodecanoyl-CoA. (S)-Hydroxydecanoyl-CoA + NAD+ <=> 3-Oxodecanoyl-CoA + NADH + H+ (R04743, EC 1.1.1.35). Catalysed by 3-hydroxyacyl-CoA dehydrogenase: Gbem_2126.
3-Oxodecanoyl-CoA <=> Octanoyl-CoA + Acetyl-CoA. Octanoyl-CoA + Acetyl-CoA <=> CoA + 3-Oxodecanoyl-CoA (R03778, EC 2.3.1.16). Catalysed by acetyl-CoA acyltransferase: Gbem_2127.
(S)-3-Hydroxyoctanoyl-CoA <=> 3-Oxooctanoyl-CoA. (S)-3-Hydroxyoctanoyl-CoA + NAD+ <=> 3-Oxooctanoyl-CoA + NADH + H+ (R04745, EC 1.1.1.35). Catalysed by 3-hydroxyacyl-CoA dehydrogenase: Gbem_2126.
3-Oxooctanoyl-CoA <=> Hexanoyl-CoA + Acetyl-CoA. Hexanoyl-CoA + Acetyl-CoA <=> CoA + 3-Oxooctanoyl-CoA (R04747, EC 2.3.1.16). Catalysed by acetyl-CoA acyltransferase: Gbem_2127.
Hexanoyl-CoA <=> trans-Hex-2-enoyl-CoA. Hexanoyl-CoA + FAD <=> trans-Hex-2-enoyl-CoA + FADH2 (R04751, EC 1.3.8.1). Catalysed by butyryl-CoA dehydrogenase: Gbem_2832.
(S)-Hydroxyhexanoyl-CoA <=> 3-Oxohexanoyl-CoA. (S)-Hydroxyhexanoyl-CoA + NAD+ <=> 3-Oxohexanoyl-CoA + NADH + H+ (R04748, EC 1.1.1.35). Catalysed by 3-hydroxyacyl-CoA dehydrogenase: Gbem_2126.
3-Oxohexanoyl-CoA <=> Butanoyl-CoA + Acetyl-CoA. Acetyl-CoA + Butanoyl-CoA <=> CoA + 3-Oxohexanoyl-CoA (R01177, EC 2.3.1.16, 2.3.1.9). Catalysed by acetyl-CoA C-acetyltransferase: bamN (Gbem_1460), Gbem_2835, Gbem_3574; acetyl-CoA acyltransferase: Gbem_2127.
Butanoyl-CoA <=> Crotonoyl-CoA. Butanoyl-CoA + FAD <=> FADH2 + Crotonoyl-CoA (R01175, EC 1.3.8.1). Catalysed by butyryl-CoA dehydrogenase: Gbem_2832.
Crotonoyl-CoA <=> (S)-3-Hydroxybutanoyl-CoA. (S)-3-Hydroxybutanoyl-CoA <=> Crotonoyl-CoA + H2O (R03026, EC 4.2.1.150). Catalysed by short-chain-enoyl-CoA hydratase: Gbem_1462, Gbem_2833.
(S)-3-Hydroxybutanoyl-CoA <=> Acetoacetyl-CoA. (S)-3-Hydroxybutanoyl-CoA + NAD+ <=> Acetoacetyl-CoA + NADH + H+ (R01975, EC 1.1.1.35). Catalysed by 3-hydroxyacyl-CoA dehydrogenase: Gbem_2126.
Acetoacetyl-CoA <=> Acetyl-CoA. 2 Acetyl-CoA <=> CoA + Acetoacetyl-CoA (R00238, EC 2.3.1.16, 2.3.1.9). Catalysed by acetyl-CoA C-acetyltransferase: bamN, Gbem_2835, Gbem_3574; acetyl-CoA acyltransferase: Gbem_2127.
(25R)-3alpha,7alpha,12alpha-Trihydroxy-5beta-cholestan-26-oyl-CoA <=> (25S)-3alpha,7alpha,12alpha-Trihydroxy-5beta-cholestan-26-oyl-CoA (R08734, EC 5.1.99.4). Catalysed by alpha-methylacyl-CoA racemase: Gbem_2827.
(25R)-3alpha,7alpha-Dihydroxy-5beta-cholestanoyl-CoA <=> (25S)-3alpha,7alpha-Dihydroxy-5beta-cholestanoyl-CoA (R08739, EC 5.1.99.4). Catalysed by alpha-methylacyl-CoA racemase: Gbem_2827.
3-Oxopropanoate <=> 3-Hydroxypropanoate. 3-Hydroxypropanoate + NADP+ <=> 3-Oxopropanoate + NADPH + H+ (R09289, EC 1.1.1.-). Catalysed by 3-hydroxy acid dehydrogenase / malonic semialdehyde reductase: Gbem_2261.
Propenoyl-CoA <=> Propanoyl-CoA. Propanoyl-CoA + NADP+ <=> Propenoyl-CoA + NADPH + H+ (R00919, EC 1.3.1.-). Catalysed by acrylyl-CoA reductase (NADPH): acuI (Gbem_0181).
Succinate semialdehyde <=> 4-Hydroxybutanoic acid. 4-Hydroxybutanoic acid + NADP+ <=> Succinate semialdehyde + H+ + NADPH (R09281, EC 1.1.1.-). Catalysed by glyoxylate/succinic semialdehyde reductase: ghr (Gbem_0351).
2-Hydroxymuconate <=> gamma-Oxalocrotonate (R03966, EC 5.3.2.6). Catalysed by 4-oxalocrotonate tautomerase: Gbem_0443.
2-Hydroxy-5-methyl-cis,cis-muconate <=> 2-Oxo-5-methyl-cis-muconate (R05389, EC 5.3.2.6). Catalysed by 4-oxalocrotonate tautomerase: Gbem_0443.
3-Oxo-OPC8-CoA <=> OPC6-CoA. OPC6-CoA + Acetyl-CoA <=> CoA + 3-Oxo-OPC8-CoA (R07891, EC 2.3.1.16). Catalysed by acetyl-CoA acyltransferase: Gbem_2127.
3-Oxo-OPC6-CoA <=> OPC4-CoA. OPC4-CoA + Acetyl-CoA <=> CoA + 3-Oxo-OPC6-CoA (R07895, EC 2.3.1.16). Catalysed by acetyl-CoA acyltransferase: Gbem_2127.
3-Oxo-OPC4-CoA <=> (+)-7-Isojasmonic acid CoA. (+)-7-Isojasmonic acid CoA + Acetyl-CoA <=> CoA + 3-Oxo-OPC4-CoA (R07899, EC 2.3.1.16). Catalysed by acetyl-CoA acyltransferase: Gbem_2127.
Dolichyl phosphate <=> Dolichyl beta-D-glucosyl phosphate. UDP-glucose + Dolichyl phosphate <=> UDP + Dolichyl beta-D-glucosyl phosphate (R01005, EC 2.4.1.117). Catalysed by dolichyl-phosphate beta-glucosyltransferase: Gbem_1049.
2-Oxoglutarate + Acetyl-CoA <=> (R)-2-Hydroxybutane-1,2,4-tricarboxylate. Acetyl-CoA + H2O + 2-Oxoglutarate <=> (R)-2-Hydroxybutane-1,2,4-tricarboxylate + CoA (R00271, EC 2.3.3.14). Catalysed by homocitrate synthase NifV: nifV (Gbem_2073).
(2S)-Ethylmalonyl-CoA <=> (2R)-Ethylmalonyl-CoA (R09979, EC 5.1.99.1). Catalysed by methylmalonyl-CoA/ethylmalonyl-CoA epimerase: mceE.
2-Oxoglutarate <=> L-Glutamate. L-Glutamate + NADP+ + H2O <=> 2-Oxoglutarate + Ammonia + NADPH + H+ (R00248, EC 1.4.1.13, 1.4.1.4). Catalysed by glutamate dehydrogenase (NADP+): gdhA (Gbem_0193); glutamate synthase (NADPH) large chain: gltB (Gbem_2866); glutamate synthase (NADPH) small chain: nfnA (Gbem_0021), gltD (Gbem_2867).
D-Erythrose 4-phosphate + Glycerone phosphate <=> Sedoheptulose 1,7-bisphosphate. Sedoheptulose 1,7-bisphosphate <=> Glycerone phosphate + D-Erythrose 4-phosphate (R01829, EC 4.1.2.13). Catalysed by fructose-bisphosphate aldolase, class II: Gbem_1007.
5'-Methylthioadenosine <=> 5-Methylthio-D-ribose. 5'-Methylthioadenosine + H2O <=> Adenine + 5-Methylthio-D-ribose (R01401, EC 3.2.2.9). Catalysed by adenosylhomocysteine nucleosidase: Gbem_0877.
5'-Methylthioadenosine <=> S-Methyl-5-thio-D-ribose 1-phosphate. 5'-Methylthioadenosine + Orthophosphate <=> Adenine + S-Methyl-5-thio-D-ribose 1-phosphate (R01402, EC 2.4.2.28). Catalysed by 5'-methylthioadenosine phosphorylase: mtaP (Gbem_1656); purine-nucleoside/S-methyl-5'-thioadenosine phosphorylase / adenosine deaminase: Gbem_3397.
S-Methyl-5-thio-D-ribose 1-phosphate <=> S-Methyl-5-thio-D-ribulose 1-phosphate (R04420, EC 5.3.1.23). Catalysed by methylthioribose-1-phosphate isomerase: mtnA (Gbem_3646).
trans-Anhydromevalonate 5-phosphate <=> Isopentenyl phosphate. trans-Anhydromevalonate 5-phosphate <=> Isopentenyl phosphate + CO2 (R12895, EC 4.1.1.126). Catalysed by flavin prenyltransferase: Gbem_0233.
5-Oxopentanoate <=> Glutarate. 5-Oxopentanoate + NAD+ + H2O <=> Glutarate + NADH + H+ (R02401, EC 1.2.1.20). Catalysed by succinate-semialdehyde dehydrogenase / glutarate-semialdehyde dehydrogenase: gabD (Gbem_1292).
(S)-2-Hydroxyglutarate <=> 2-Oxoglutarate. (S)-2-Hydroxyglutarate + Quinone <=> 2-Oxoglutarate + Hydroquinone (R12217, EC 1.1.5.13). Catalysed by (S)-2-hydroxyglutarate dehydrogenase: Gbem_2022.
alpha-D-Glucose 6-phosphate <=> beta-D-Glucose 6-phosphate (R02739, EC 5.3.1.9). Catalysed by glucose-6-phosphate isomerase: pgi.
2-Phosphoglycolate <=> Glycolate. 2-Phosphoglycolate + H2O <=> Glycolate + Orthophosphate (R01334, EC 3.1.3.18). Catalysed by phosphoglycolate phosphatase: Gbem_0766, Gbem_2451.
Glycolate + Oxygen <=> Glyoxylate + Hydrogen peroxide (R00475, EC 1.1.3.15). Catalysed by glycolate dehydrogenase FAD-linked subunit: larD (Gbem_0564), lutD (Gbem_2906); glycolate dehydrogenase iron-sulfur subunit: larF (Gbem_0563), lutF (Gbem_2905).
Hydroxypyruvate <=> D-Glycerate. D-Glycerate + NADP+ <=> Hydroxypyruvate + NADPH + H+ (R01392, EC 1.1.1.79). Catalysed by glyoxylate/succinic semialdehyde reductase: ghr.
L-Proline <=> L-Prolyl-[pcp]. L-Proline + Peptidyl-carrier protein + ATP <=> L-Prolyl-[pcp] + AMP + Diphosphate (R06746, EC 6.2.1.53). Catalysed by L-proline---[L-prolyl-carrier protein] ligase: Gbem_0542.
L-Prolyl-[pcp] <=> Pyrrole-2-carbonyl-[pcp]. L-Prolyl-[pcp] + 2 Electron-transferring flavoprotein <=> Pyrrole-2-carbonyl-[pcp] + 2 Reduced electron-transferring flavoprotein (R06747, EC 1.3.8.14). Catalysed by L-prolyl-PCP dehydrogenase: Gbem_0543.
Uridine <=> alpha-D-Ribose 1-phosphate. Uridine + Orthophosphate <=> Uracil + alpha-D-Ribose 1-phosphate (R01876, EC 2.4.2.2). Catalysed by purine/pyrimidine-nucleoside phosphorylase: Gbem_3074.
Demethylmenaquinol <=> Menaquinol. Demethylmenaquinol + S-Adenosyl-L-methionine <=> Menaquinol + S-Adenosyl-L-homocysteine (R09736, EC 2.1.1.163). Catalysed by demethylmenaquinone methyltransferase / 2-methoxy-6-polyprenyl-1,4-benzoquinol methylase: Gbem_0894.
4-Hydroxybenzoate + all-trans-Polyprenyl diphosphate <=> 4-Hydroxy-3-polyprenylbenzoate. all-trans-Polyprenyl diphosphate + 4-Hydroxybenzoate <=> 4-Hydroxy-3-polyprenylbenzoate + Diphosphate (R05000, EC 2.5.1.39). Catalysed by 4-hydroxybenzoate polyprenyltransferase: Gbem_0232.
4-Hydroxy-3-polyprenylbenzoate <=> 2-Polyprenylphenol. 2-Polyprenylphenol + CO2 <=> 4-Hydroxy-3-polyprenylbenzoate (R04985, EC 4.1.1.98). Catalysed by 4-hydroxy-3-polyprenylbenzoate decarboxylase: Gbem_0231, Gbem_2656; flavin prenyltransferase: Gbem_0233.
2-Methoxy-6-all-trans-polyprenyl-1,4-benzoquinol <=> 5-Methoxy-2-methyl-3-(all-trans-polyprenyl)benzene-1,4-diol. S-Adenosyl-L-methionine + 2-Methoxy-6-all-trans-polyprenyl-1,4-benzoquinol <=> S-Adenosyl-L-homocysteine + 5-Methoxy-2-methyl-3-(all-trans-polyprenyl)benzene-1,4-diol (R09737, EC 2.1.1.201). Catalysed by demethylmenaquinone methyltransferase / 2-methoxy-6-polyprenyl-1,4-benzoquinol methylase: Gbem_0894.
N-Succinyl-2-L-amino-6-oxoheptanedioate <=> N-Succinyl-LL-2,6-diaminoheptanedioate. N-Succinyl-LL-2,6-diaminoheptanedioate + 2-Oxoglutarate <=> N-Succinyl-2-L-amino-6-oxoheptanedioate + L-Glutamate (R04475, EC 2.6.1.17). Catalysed by acetylornithine/N-succinyldiaminopimelate aminotransferase: argD.
Phenylacetic acid <=> Phenylacetyl-CoA. ATP + Phenylacetic acid + CoA <=> AMP + Diphosphate + Phenylacetyl-CoA (R02539, EC 6.2.1.30). Catalysed by phenylacetate-CoA ligase: paaK-1 (Gbem_2184), paaK-2 (Gbem_2192).
(3S)-3-Hydroxyadipyl-CoA <=> 3-Oxoadipyl-CoA. (3S)-3-Hydroxyadipyl-CoA + NAD+ <=> 3-Oxoadipyl-CoA + NADH + H+ (R06941, EC 1.1.1.157). Catalysed by 3-hydroxybutyryl-CoA dehydrogenase: Gbem_1417, Gbem_1461, Gbem_2834.
3-Oxoadipyl-CoA <=> Succinyl-CoA. Succinyl-CoA + Acetyl-CoA <=> CoA + 3-Oxoadipyl-CoA (R00829, EC 2.3.1.16). Catalysed by acetyl-CoA acyltransferase: Gbem_2127.
3,4-Dihydroxy-L-phenylalanine <=> 4,5-seco-Dopa. 3,4-Dihydroxy-L-phenylalanine + Oxygen <=> 4,5-seco-Dopa (R08836, EC 1.13.11.-). Catalysed by 4,5-DOPA dioxygenase extradiol: ygiD (Gbem_1200).
L-Formylkynurenine <=> L-Kynurenine. L-Formylkynurenine + H2O <=> Formate + L-Kynurenine (R01959, EC 3.5.1.9). Catalysed by arylformamidase: Gbem_3555.
(Z)-But-2-ene-1,2,3-tricarboxylate <=> (2S,3R)-3-Hydroxybutane-1,2,3-tricarboxylate. (2S,3R)-3-Hydroxybutane-1,2,3-tricarboxylate <=> (Z)-But-2-ene-1,2,3-tricarboxylate + H2O (R04425, EC 4.2.1.99). Catalysed by aconitate hydratase 2 / 2-methylisocitrate dehydratase: acnB; aconitate hydratase A / 2-methylisocitrate dehydratase: acnA, Gbem_2258.
L-Leucine <=> 4-Methyl-2-oxopentanoate. L-Leucine + 2-Oxoglutarate <=> 4-Methyl-2-oxopentanoate + L-Glutamate (R01090, EC 2.6.1.42). Catalysed by branched-chain amino acid aminotransferase: ilvE.
Oxaloacetate <=> L-Aspartate. L-Aspartate + 2-Oxoglutarate <=> Oxaloacetate + L-Glutamate (R00355, EC 2.6.1.1). Catalysed by aspartate aminotransferase: Gbem_3287.
Pyruvate <=> L-Alanine. L-Alanine + 2-Oxoglutarate <=> Pyruvate + L-Glutamate (R00258, EC 2.6.1.2). Catalysed by alanine-synthesizing transaminase: Gbem_0627.
Coenzyme M 7-mercaptoheptanoylthreonine-phosphate heterodisulfide <=> Coenzyme B + Coenzyme M. Coenzyme B + Coenzyme M + 2 Oxidized ferredoxin <=> Coenzyme M 7-mercaptoheptanoylthreonine-phosphate heterodisulfide + 2 Reduced ferredoxin + 2 H+ (R11931, EC 1.8.7.3). Catalysed by heterodisulfide reductase subunit A2: hdrA (Gbem_0030), bamE (Gbem_1447); heterodisulfide reductase subunit B2: hdrB (Gbem_0031); heterodisulfide reductase subunit C2: hdrC (Gbem_0032).
Coenzyme M 7-mercaptoheptanoylthreonine-phosphate heterodisulfide <=> Coenzyme B + Coenzyme M. Coenzyme B + Coenzyme M + 2 Coenzyme F420 + 2 Reduced ferredoxin + 2 H+ <=> Coenzyme M 7-mercaptoheptanoylthreonine-phosphate heterodisulfide + 2 Reduced coenzyme F420 + 2 Oxidized ferredoxin (R11928, EC 1.8.98.4). Catalysed by heterodisulfide reductase subunit A2: hdrA, bamE; heterodisulfide reductase subunit B2: hdrB; heterodisulfide reductase subunit C2: hdrC.
Coenzyme M 7-mercaptoheptanoylthreonine-phosphate heterodisulfide <=> Coenzyme B + Coenzyme M. Coenzyme B + Coenzyme M + 2 Reduced ferredoxin + 2 H+ <=> Coenzyme M 7-mercaptoheptanoylthreonine-phosphate heterodisulfide + 2 Oxidized ferredoxin + 2 Hydrogen (R11943, EC 1.8.98.5). Catalysed by heterodisulfide reductase subunit A2: hdrA, bamE; heterodisulfide reductase subunit B2: hdrB; heterodisulfide reductase subunit C2: hdrC; F420-non-reducing hydrogenase large subunit: mvhL (Gbem_3884); F420-non-reducing hydrogenase iron-sulfur subunit: hdrG (Gbem_0029), bamF (Gbem_1448); F420-non-reducing hydrogenase small subunit: mvhS (Gbem_3885).
Coenzyme M 7-mercaptoheptanoylthreonine-phosphate heterodisulfide <=> Coenzyme B + Coenzyme M. Coenzyme B + Coenzyme M + 2 Reduced ferredoxin + 2 CO2 + 2 H+ <=> Coenzyme M 7-mercaptoheptanoylthreonine-phosphate heterodisulfide + 2 Oxidized ferredoxin + 2 Formate (R11944, EC 1.8.98.6). Catalysed by heterodisulfide reductase subunit A2: hdrA, bamE; heterodisulfide reductase subunit B2: hdrB; heterodisulfide reductase subunit C2: hdrC; F420-non-reducing hydrogenase iron-sulfur subunit: hdrG, bamF.
N-Acetyl-L-citrulline <=> L-Citrulline. N-Acetyl-L-citrulline + H2O <=> Acetate + L-Citrulline (R09107, EC 3.5.1.16). Catalysed by acetylornithine deacetylase: argE.
Anthraniloyl-CoA <=> 2-Methylquinolin-4-ol. Anthraniloyl-CoA + 2 Malonyl-CoA <=> 2-Methylquinolin-4-ol + 3 CO2 + 3 CoA (R12049, EC 2.3.1.-). Catalysed by acyl carrier protein: acpP-5 (Gbem_0547), acpP-2 (Gbem_3105).
Indoleglycerol phosphate <=> Indole. Indoleglycerol phosphate <=> Indole + D-Glyceraldehyde 3-phosphate (R02340, EC 4.2.1.20). Catalysed by tryptophan synthase alpha chain: trpA; tryptophan synthase beta chain: trpB1; tryptophan synthase beta chain: trpB2.
Nitrogen <=> Ammonia. 16 ATP + Nitrogen + 8 Reduced ferredoxin + 8 H+ + 16 H2O <=> 16 Orthophosphate + 16 ADP + 8 Oxidized ferredoxin + 2 Ammonia + Hydrogen (R05185, EC 1.18.6.1). Catalysed by nitrogenase molybdenum-iron protein alpha chain: nifD (Gbem_2075); nitrogenase iron protein NifH: nifH (Gbem_2074); nitrogenase molybdenum-iron protein beta chain: nifK (Gbem_2076).
Hydroxylamine <=> Nitrite. Hydroxylamine + H2O + 4 Ferricytochrome c <=> Nitrite + 4 Ferrocytochrome c + 5 H+ (R10164, EC 1.7.2.6). Catalysed by hydroxylamine dehydrogenase: Gbem_3667.
Nitric oxide <=> Nitrous oxide. 2 Nitric oxide + 2 Ferrocytochrome c + 2 H+ <=> Nitrous oxide + 2 Ferricytochrome c + H2O (R00294, EC 1.7.2.5). Catalysed by nitric oxide reductase subunit C: Gbem_1249; nitric oxide reductase subunit B: Gbem_1248, norZ (Gbem_3901).
D-Glucose 1-phosphate <=> UDP-glucose. UTP + D-Glucose 1-phosphate <=> Diphosphate + UDP-glucose (R00289, EC 2.7.7.9). Catalysed by UTP--glucose-1-phosphate uridylyltransferase: galU (Gbem_1498).
D-Glyceraldehyde 3-phosphate <=> 3-Phospho-D-glycerate. D-Glyceraldehyde 3-phosphate + NADP+ + H2O <=> 3-Phospho-D-glycerate + NADPH + H+ (R01058, EC 1.2.1.9). Catalysed by glyceraldehyde-3-phosphate dehydrogenase (NADP+): Gbem_1707.
Thiamin monophosphate <=> Thiamine. Thiamin monophosphate + H2O <=> Thiamine + Orthophosphate (R02135, EC 3.1.3.100). Catalysed by ribosome biogenesis GTPase / thiamine phosphate phosphatase: rsgA (Gbem_2785), Gbem_3146.
L-Threonine <=> 2-Oxobutanoate. L-Threonine <=> 2-Oxobutanoate + Ammonia (R00996, EC 4.3.1.19). Catalysed by threonine dehydratase: tdcB (Gbem_3689).
S-Adenosyl-L-homocysteine <=> S-Ribosyl-L-homocysteine. S-Adenosyl-L-homocysteine + H2O <=> S-Ribosyl-L-homocysteine + Adenine (R00194, EC 3.2.2.9). Catalysed by adenosylhomocysteine nucleosidase: Gbem_0877.
7,8-Dihydroneopterin 3'-triphosphate <=> 6-Pyruvoyltetrahydropterin. 7,8-Dihydroneopterin 3'-triphosphate <=> 6-Pyruvoyltetrahydropterin + Triphosphate (R04286, EC 4.2.3.12). Catalysed by 6-pyruvoyltetrahydropterin/6-carboxytetrahydropterin synthase: queD.
Ammonia <=> L-Glutamine. ATP + L-Glutamate + Ammonia <=> ADP + Orthophosphate + L-Glutamine (R00253, EC 6.3.1.2). Catalysed by glutamine synthetase: glnA-1 (Gbem_3077), glnA-2 (Gbem_3079).
(2R)-3-Sulfolactate <=> 3-Sulfopyruvate. (2R)-3-Sulfolactate + NAD+ <=> 3-Sulfopyruvate + NADH + H+ (R07136, EC 1.1.1.37). Catalysed by malate dehydrogenase: mdh.
L-Arginine <=> L-Ornithine + Urea. L-Arginine + H2O <=> L-Ornithine + Urea (R00551, EC 3.5.3.1). Catalysed by arginase: Gbem_1886.
D-Glyceraldehyde <=> D-Glycerate. D-Glyceraldehyde + H2O + Oxidized ferredoxin <=> D-Glycerate + H+ + Reduced ferredoxin (R08571, EC 1.2.7.5). Catalysed by aldehyde:ferredoxin oxidoreductase: Gbem_0312, aorA (Gbem_1352), bamB-2 (Gbem_2620), Gbem_3341.
Propanoyl-CoA <=> Propenoyl-CoA. Electron-transferring flavoprotein + Propanoyl-CoA <=> Reduced electron-transferring flavoprotein + Propenoyl-CoA (R04432, EC 1.3.8.1). Catalysed by butyryl-CoA dehydrogenase: Gbem_2832.
O-Phospho-L-homoserine <=> L-Threonine. O-Phospho-L-homoserine + H2O <=> L-Threonine + Orthophosphate (R01466, EC 4.2.3.1). Catalysed by threonine synthase: thrC (Gbem_1298).
dTDP-3,4-dioxo-2,6-dideoxy-D-glucose <=> dTDP-3-amino-2,3,6-trideoxy-4-keto-D-glucose. dTDP-3,4-dioxo-2,6-dideoxy-D-glucose + L-Glutamate <=> dTDP-3-amino-2,3,6-trideoxy-4-keto-D-glucose + 2-Oxoglutarate (R06631, EC 2.6.1.-). Catalysed by dTDP-3-amino-2,3,6-trideoxy-4-keto-D-glucose/dTDP-3-amino-3,4,6-trideoxy-alpha-D-glucose/dTDP-2,6-dideoxy-D-kanosamine transaminase: Gbem_3307.
L-Serine <=> Pyruvate. L-Serine <=> Pyruvate + Ammonia (R00220, EC 4.3.1.19). Catalysed by threonine dehydratase: tdcB.
8-Amino-7-(carboxyamino)nonanoate <=> Dethiobiotin. 8-Amino-7-(carboxyamino)nonanoate + ATP <=> Dethiobiotin + ADP + Orthophosphate (R12934, EC 6.3.3.3). Catalysed by dethiobiotin synthetase: bioD.
L-Histidine <=> Hercynine. L-Histidine + 3 S-Adenosyl-L-methionine + H+ <=> Hercynine + 3 S-Adenosyl-L-homocysteine (R01169, EC 2.1.1.44). Catalysed by L-histidine Nalpha-methyltransferase: Gbem_1582.
1D-myo-Inositol 3-phosphate <=> myo-Inositol. 1D-myo-Inositol 3-phosphate + H2O <=> myo-Inositol + Orthophosphate (R01187, EC 3.1.3.25). Catalysed by myo-inositol-1(or 4)-monophosphatase: hisN (Gbem_1510).
L-Arginine <=> Agmatine. L-Arginine <=> Agmatine + CO2 (R00566, EC 4.1.1.19). Catalysed by arginine decarboxylase: speA (Gbem_2916).
1-Acyl-sn-glycerol 3-phosphate <=> Phosphatidate. Phosphatidate + CoA <=> 1-Acyl-sn-glycerol 3-phosphate + Acyl-CoA (R02241, EC 2.3.1.51). Catalysed by 1-acyl-sn-glycerol-3-phosphate acyltransferase: Gbem_2454, Gbem_3974.
dTDP-3-oxo-4,6-dideoxy-D-glucose <=> dTDP-3-amino-3,4,6-trideoxy-D-glucose. dTDP-3-oxo-4,6-dideoxy-D-glucose + L-Glutamate <=> dTDP-3-amino-3,4,6-trideoxy-D-glucose + 2-Oxoglutarate (R06426, EC 2.6.1.106). Catalysed by dTDP-3-amino-2,3,6-trideoxy-4-keto-D-glucose/dTDP-3-amino-3,4,6-trideoxy-alpha-D-glucose/dTDP-2,6-dideoxy-D-kanosamine transaminase: Gbem_3307.
(S)-1-Pyrroline-5-carboxylate <=> L-Proline. L-Proline + NAD+ <=> (S)-1-Pyrroline-5-carboxylate + NADH + H+ (R01248, EC 1.5.1.2). Catalysed by pyrroline-5-carboxylate reductase: proC.
3-Phospho-D-glycerate <=> 3-Phosphonooxypyruvate. 3-Phospho-D-glycerate + NAD+ <=> 3-Phosphonooxypyruvate + NADH + H+ (R01513, EC 1.1.1.95). Catalysed by D-3-phosphoglycerate dehydrogenase / 2-oxoglutarate reductase: serA (Gbem_1961).
Succinate semialdehyde <=> Succinate. Succinate semialdehyde + NAD+ + H2O <=> Succinate + NADH + H+ (R00713, EC 1.2.1.16). Catalysed by succinate-semialdehyde dehydrogenase / glutarate-semialdehyde dehydrogenase: gabD.
Succinate semialdehyde <=> Succinate. Succinate semialdehyde + NADP+ + H2O <=> Succinate + NADPH + H+ (R00714, EC 1.2.1.16, 1.2.1.79). Catalysed by succinate-semialdehyde dehydrogenase / glutarate-semialdehyde dehydrogenase: gabD.
Fe-coproporphyrin III <=> Heme. Fe-coproporphyrin III + 2 S-Adenosyl-L-methionine <=> Heme + 2 CO2 + 2 5'-Deoxyadenosine + 2 L-Methionine (R12002, EC 1.3.98.6). Catalysed by AdoMet-dependent heme synthase: Gbem_0015.
L-Arogenate <=> L-Phenylalanine. L-Arogenate <=> L-Phenylalanine + H2O + CO2 (R00691, EC 4.2.1.51). Catalysed by chorismate mutase / prephenate dehydratase: pheA.
UDP-glucuronate <=> UDP-D-xylose. UDP-glucuronate <=> UDP-D-xylose + CO2 (R01384, EC 4.1.1.35). Catalysed by UDP-glucuronate decarboxylase: uxs (Gbem_2286).
N-Acylsphingosine <=> Glucosylceramide. UDP-glucose + N-Acylsphingosine <=> UDP + Glucosylceramide (R01497, EC 2.4.1.80). Catalysed by ceramide glucosyltransferase: hpnI (Gbem_3357).
Nitrite <=> Ammonia. Ammonia + 2 H2O + 6 Ferricytochrome c <=> Nitrite + 6 Ferrocytochrome c + 6 H+ (R05712, EC 1.7.2.2). Catalysed by nitrite reductase (cytochrome c-552): nrfA-1 (Gbem_2070), nrfA-2 (Gbem_2929), Gbem_2946.
Starch <=> D-Glucose 1-phosphate. Starch + Orthophosphate <=> Amylose + D-Glucose 1-phosphate (R02111, EC 2.4.1.1). Catalysed by glycogen phosphorylase: Gbem_2235, glgP (Gbem_2446), Gbem_3820; 4-alpha-glucanotransferase: malQ-2 (Gbem_0817), malQ-1 (Gbem_1014).
GDP-4-dehydro-6-deoxy-D-mannose <=> GDP-L-fucose. GDP-L-fucose + NADP+ <=> GDP-4-dehydro-6-deoxy-D-mannose + NADPH + H+ (R05692, EC 1.1.1.271). Catalysed by GDP-L-fucose synthase: fcl-1 (Gbem_0865), fcl-2 (Gbem_1135).
UDP-N-acetyl-alpha-D-glucosamine <=> UDP-N-acetyl-D-mannosamine (R00420, EC 5.1.3.14). Catalysed by UDP-N-acetylglucosamine 2-epimerase (non-hydrolysing): Gbem_2378.
Hexadecanoic acid <=> Palmitoyl-CoA. ATP + Hexadecanoic acid + CoA <=> AMP + Palmitoyl-CoA + Diphosphate (R01280, EC 6.2.1.3). Catalysed by long-chain-fatty-acid---CoA ligase: Gbem_2125, Gbem_2216.
Ubiquinone + NADH + H+ => Ubiquinol + NAD+. Ubiquinone + NADH + H+ + 4 H+ <=> Ubiquinol + NAD+ + 4 H+ (R11945, EC 7.1.1.2). Catalysed by NADH-quinone oxidoreductase subunit A: nuoA-2 (Gbem_0179), nuoA-1 (Gbem_3926); NADH-quinone oxidoreductase subunit B: nuoB (Gbem_3925); NADH-quinone oxidoreductase subunit C: cooU (Gbem_0068), nuoC (Gbem_3924); NADH-quinone oxidoreductase subunit D: nuoD (Gbem_3923); NADH-quinone oxidoreductase subunit E: nuoE-2 (Gbem_0177), bamG (Gbem_1449), nuoE-1 (Gbem_3922); NADH-quinone oxidoreductase subunit F: nuoF-2 (Gbem_0176), bamH (Gbem_1450), nuoF-1 (Gbem_3921); NADH-quinone oxidoreductase subunit G: nuoG-2 (Gbem_0175), nuoG-1 (Gbem_3920); NADH-quinone oxidoreductase subunit H: nuoH-2 (Gbem_0174), nuoH-1 (Gbem_3919); NADH-quinone oxidoreductase subunit I: nuoI-2 (Gbem_0172), nuoI-1 (Gbem_3918); NADH-quinone oxidoreductase subunit J: nuoJ-2 (Gbem_0171), nuoJ-1 (Gbem_3917); NADH-quinone oxidoreductase subunit K: nuoK-2 (Gbem_0170), nuoK-1 (Gbem_3916); NADH-quinone oxidoreductase subunit L: nuoL-2 (Gbem_0169), nuoL-1 (Gbem_3915); NADH-quinone oxidoreductase subunit M: nuoM-2 (Gbem_0168), nuoM-1 (Gbem_3914); NADH-quinone oxidoreductase subunit N: nuoN-2 (Gbem_0166), nuoN-1 (Gbem_3913); NADH-quinone oxidoreductase subunit B/C/D: nuoBCD (Gbem_0178).
D-Ribose 5-phosphate <=> 5-Phospho-alpha-D-ribose 1-diphosphate. ATP + D-Ribose 5-phosphate <=> AMP + 5-Phospho-alpha-D-ribose 1-diphosphate (R01049, EC 2.7.6.1). Catalysed by ribose-phosphate pyrophosphokinase: prsA (Gbem_2768).
Plastoquinol + Oxidized plastocyanin => Plastoquinone + Reduced plastocyanin. Plastoquinol + 2 Oxidized plastocyanin + 2 H+ <=> Plastoquinone + 2 Reduced plastocyanin + 4 H+ (R03817, EC 7.1.1.6). Catalysed by cytochrome b6-f complex iron-sulfur subunit: cbcV (Gbem_1088), cbcO (Gbem_4025).
2-Oxoadipate <=> Glutaryl-CoA. 2-Oxoadipate + CoA + NAD+ <=> Glutaryl-CoA + CO2 + NADH + H+ (R01933, EC 1.2.1.-). Catalysed by dihydrolipoyl dehydrogenase: lpdA-1; 2-oxoglutarate dehydrogenase E2 component (dihydrolipoamide succinyltransferase): sucB.
6-Deoxy-6-sulfo-D-fructose <=> 6-Deoxy-6-sulfo-D-fructose 1-phosphate. ATP + 6-Deoxy-6-sulfo-D-fructose <=> ADP + 6-Deoxy-6-sulfo-D-fructose 1-phosphate (R10970, EC 2.7.1.184). Catalysed by sulfofructose kinase: Gbem_2483.
Malonyl-[acyl-carrier protein] + Hexadecanoyl-[acp] <=> 3-Oxostearoyl-[acp]. Hexadecanoyl-[acp] + Malonyl-[acyl-carrier protein] <=> 3-Oxostearoyl-[acp] + Acyl-carrier protein + CO2 (R07762, EC 2.3.1.179). Catalysed by 3-oxoacyl-[acyl-carrier-protein] synthase II: fabF-2.
3-Oxostearoyl-[acp] <=> (3R)-3-Hydroxyoctadecanoyl-[acyl-carrier protein]. 3-Oxostearoyl-[acp] + NADPH + H+ <=> (3R)-3-Hydroxyoctadecanoyl-[acyl-carrier protein] + NADP+ (R07763, EC 1.1.1.100). Catalysed by 3-oxoacyl-[acyl-carrier protein] reductase: fabG-3, fabG-2.
(3R)-3-Hydroxyoctadecanoyl-[acyl-carrier protein] <=> (2E)-Octadecenoyl-[acp]. (3R)-3-Hydroxyoctadecanoyl-[acyl-carrier protein] <=> (2E)-Octadecenoyl-[acp] + H2O (R07764, EC 2.3.1.-, 4.2.1.-). Catalysed by 3-hydroxyacyl-[acyl-carrier-protein] dehydratase: fabZ.
(2E)-Octadecenoyl-[acp] <=> Octadecanoyl-[acyl-carrier protein]. (2E)-Octadecenoyl-[acp] + NADH + H+ <=> Octadecanoyl-[acyl-carrier protein] + NAD+ (R07765, EC 1.3.1.9). Catalysed by enoyl-[acyl-carrier protein] reductase I: fabI.
CoA <=> Acyl-carrier protein. CoA + Apo-[acyl-carrier protein] <=> Adenosine 3',5'-bisphosphate + Acyl-carrier protein (R01625, EC 2.7.8.7, 2.7.8.-). Catalysed by holo-[acyl-carrier protein] synthase: acpS-1 (Gbem_1260); 4'-phosphopantetheinyl transferase: acpS-2 (Gbem_2098).
Acyl-carrier protein <=> Pantetheine 4'-phosphate. Acyl-carrier protein + H2O <=> Pantetheine 4'-phosphate + Apo-[acyl-carrier protein] (R01623, EC 3.1.4.14). Catalysed by acyl carrier protein phosphodiesterase: acpH (Gbem_2033).
Pantetheine 4'-phosphate <=> Dephospho-CoA. Dephospho-CoA + H2O <=> Pantetheine 4'-phosphate + AMP (R03036, EC 3.6.1.9). Catalysed by nucleoside triphosphate diphosphatase: mazG (Gbem_3337).
Acetyl-CoA <=> Malonyl-CoA. Malonyl-CoA + Pyruvate <=> Acetyl-CoA + Oxaloacetate (R00353, EC 2.1.3.1). Catalysed by methylmalonyl-CoA carboxyltransferase 5S subunit: Gbem_0334; methylmalonyl-CoA carboxyltransferase 12S subunit: Gbem_0335, Gbem_0336; methylmalonyl-CoA carboxyltransferase 1.3S subunit: Gbem_0337.
Acetoacetyl-CoA <=> (S)-3-Hydroxybutanoyl-CoA. (S)-3-Hydroxybutanoyl-CoA + NADP+ <=> Acetoacetyl-CoA + NADPH + H+ (R01976, EC 1.1.1.157). Catalysed by 3-hydroxybutyryl-CoA dehydrogenase: Gbem_1417, Gbem_1461, Gbem_2834.
Propanoyl-CoA <=> Propanoyl phosphate. Propanoyl-CoA + Orthophosphate <=> Propanoyl phosphate + CoA (R00921, EC 2.3.1.8). Catalysed by phosphate acetyltransferase: pta; phosphate acetyltransferase: Gbem_0982, Gbem_4048.
Propanoyl-CoA <=> (S)-Methylmalonyl-CoA. (S)-Methylmalonyl-CoA <=> Propanoyl-CoA + CO2 (R00923, EC 4.1.1.-). Catalysed by methylmalonyl-CoA decarboxylase: Gbem_0684.
Propanoyl-CoA <=> 2-Methylacetoacetyl-CoA. Propanoyl-CoA + Acetyl-CoA <=> CoA + 2-Methylacetoacetyl-CoA (R00927, EC 2.3.1.16). Catalysed by acetyl-CoA acyltransferase: Gbem_2127.
Propanoyl-CoA <=> (S)-Methylmalonyl-CoA. (S)-Methylmalonyl-CoA + Pyruvate <=> Propanoyl-CoA + Oxaloacetate (R00930, EC 2.1.3.1). Catalysed by methylmalonyl-CoA carboxyltransferase 5S subunit: Gbem_0334.
Succinate <=> Fumarate. Succinate + 2 Ferricytochrome c <=> Fumarate + 2 Ferrocytochrome c (R13137, EC 1.3.2.4). Catalysed by fumarate reductase (cytochrome): Gbem_3597, Gbem_4036.
Fumarate <=> L-Aspartate. L-Aspartate <=> Fumarate + Ammonia (R00490, EC 4.3.1.1). Catalysed by aspartate ammonia-lyase: aspA (Gbem_2795).
